One subsystem of Lactobacillus plantarum strain A6 (Tjmoutinho/Lactobacillus), a genome-scale metabolic model of Lactiplantibacillus plantarum: 7 reactions and 4 genes.
The model file names no subsystems; reactions are grouped by the subsystem or pathway that their identifiers have in BiGG, VMH, KEGG or MetaCyc, so a group may be only a fragment of its pathway.

1. N6-Acetyl-LL-2,6-diaminoheptanedioate amidohydrolase, EC 3.5.1.47
   H2O + N-acetyl-LL-2,6-diaminopimelate <=> Acetate + LL-2,6-Diaminopimelate  (cytosol)
   Genes: 1590_._547_._peg_._2549

2. LL-2,6-Diaminoheptanedioate 2-epimerase, EC 5.1.1.7
   LL-2,6-Diaminopimelate <=> meso-2,6-Diaminopimelate  (cytosol)
   Genes: 1590_._547_._peg_._3007

3. meso-2,6-diaminoheptanedioate carboxy-lyase (L-lysine-forming), EC 4.1.1.20
   H+ + meso-2,6-Diaminopimelate <=> CO2 + L-Lysine  (cytosol)
   Genes: 1590_._547_._peg_._392

4. UDP-N-acetylmuramoyl-L-alanyl-D-glutamate:(L)-meso-2,6-diaminoheptanedioate gamma-ligase (ADP-forming), EC 6.3.2.13
   ATP + meso-2,6-Diaminopimelate + UDP-N-acetylmuramoyl-L-alanyl-D-glutamate => ADP + Phosphate + H+ + UDP-N-acetylmuramoyl-L-alanyl-D-gamma-glutamyl-meso-2-6-diaminopimelate  (cytosol)

5. UDP-N-acetylmuramoyl-L-alanyl-D-glutamyl-meso-2,6-diaminoheptanedioate:D-alanyl-D-alanine ligase(ADP-forming), EC 6.3.2.10, 6.3.2.15
   ATP + Ala-Ala + UDP-N-acetylmuramoyl-L-alanyl-D-gamma-glutamyl-meso-2-6-diaminopimelate => ADP + Phosphate + H+ + UDP-N-acetylmuramoyl-L-alanyl-D-glutamyl-6-carboxy-L-lysyl-D-alanyl- D-alanine  (cytosol)

6. rxn03012, EC 3.5.99.-
   L-2-Amino-6-oxopimelate => H2O + H+ + tetrahydrodipicolinate  (cytosol)

7. Acetyl-CoA:L-2,3,4,5-tetrahydrodipicolinate N2-acetyltransferase, EC 2.3.1.89
   H2O + Acetyl-CoA + tetrahydrodipicolinate <=> CoA + L-2-Acetamido-6-oxopimelate  (cytosol)
   Genes: 1590_._547_._peg_._2550

Subsystem: Lysine biosynthesis